Nitrogen metabolism in an organism or community that the file does not name
Subsystem of HOT1A3_annotate_genome_nogap_model_SEED_model (wosnat/HOT1A3-model), a genome-scale metabolic model of an organism or community that the file does not name. It holds 4 reactions and 4 genes.
The model file names no subsystems; reactions are grouped by the subsystem or pathway that their identifiers have in BiGG, VMH, KEGG or MetaCyc, so a group may be only a fragment of its pathway.

1. ammonium-hydroxide:NADP+ oxidoreductase, EC 1.6.6.-, 1.7.1.15, 1.7.1.4
   3 NADH + 5 H+ + Nitrite => 2 H2O + 3 NAD + NH3  (cytosol_0)
   Genes: ACZ81_RS03115 or ACZ81_RS03120 or ACZ81_RS03110

2. Nitrite reductase NADPH, EC 1.7.1.4
   3 NADPH + 5 H+ + Nitrite => 2 H2O + 3 NADP + NH3  (cytosol_0)
   Genes: ACZ81_RS03110 or ACZ81_RS03115

3. Cyanate C-N-lyase, EC 4.2.1.104
   H+ + H2CO3 + Cyanate <=> CO2 + Carbamate  (cytosol_0)
   Genes: ACZ81_RS07385

4. carbamate hydro-lyase, EC 3.5.1.110, 4.2.1.104
   2 H+ + Carbamate => CO2 + NH3  (cytosol_0)
   Genes: ACZ81_RS07385

Genes: ACZ81_RS03115, ACZ81_RS03120, ACZ81_RS03110, ACZ81_RS07385